One subsystem of Lactobacillus oryzae JCM 18671 (Tjmoutinho/Lactobacillus), a genome-scale metabolic model of Secundilactobacillus oryzae JCM 18671: 3 reactions and 2 genes.
The model file names no subsystems; reactions are grouped by the subsystem or pathway that their identifiers have in BiGG, VMH, KEGG or MetaCyc, so a group may be only a fragment of its pathway.

- L-Malate <=> H2O + Fumarate in the cytosol. (S)-malate hydro-lyase (fumarate-forming) (EC 4.2.1.2), encoded by 1291743_._3_._peg_._663.
- Lipoamide + 3-Carboxy-1-hydroxypropyl-ThPP <=> TPP + S-Succinyldihydrolipoamide in the cytosol. 3-Carboxy-1-hydroxypropyl-ThPP:lipoamde (EC 1.2.4.2), encoded by 1291743_._3_._peg_._1723.
- 2-Oxoglutarate + TPP + H+ => CO2 + 3-Carboxy-1-hydroxypropyl-ThPP in the cytosol. 2-Oxoglutarate:Thiamin diphosphate 2-oxidoreductase(decarboxylating (EC 1.2.4.2), encoded by 1291743_._3_._peg_._1723.

Subsystem: Citrate cycle (TCA cycle)